Reactions with no subsystem in Meiothermus silvanus DSM 9946
Subsystem of EMBL GEMs Meiothermus silvanus DSM 9946, a genome-scale metabolic model of Meiothermus silvanus DSM 9946. It holds 11 reactions and 8 genes.

reaction | equation | compartment | EC | gene rule | PMID
3 hydroxyacyl CoA dehydratase  3 hydroxydodecanoyl CoA | (S)-3-Hydroxydodecanoyl-CoA <=> H2O + Trans Dodec 2 enoyl CoA | cytosol | - | WP_041653163.1 | -
Ferredoxin : nadp reductase | H+ + NADH + 2 NADP+ + Ferredoxin (reduced form 4:2) => NAD+ + 2 NADPH + Ferredoxin (oxidized form 4:2) | cytosol | - | WP_041653447.1 | -
3 hydroxyacyl CoA dehydrogenase  acetoacetyl CoA | Acetoacetyl-CoA + H+ + NADH <=> NAD+ + S 3 Hydroxybutyryl CoA | cytosol | - | WP_013157926.1 or WP_013158233.1 | -
3 hydroxyacyl CoA dehydratase  3 hydroxybutanoyl CoA | S 3 Hydroxybutyryl CoA <=> Crotonoyl-CoA + H2O | cytosol | - | WP_041653163.1 | -
Hydroxymethylglutaryl CoA synthase (ir) | Acetoacetyl-CoA + Acetyl-CoA + H2O => CoA + H+ + Hydroxymethylglutaryl CoA | cytosol | 2.3.3.10 | - | -
IMP cyclohydrolase | 5-Formamido-1-(5-phospho-D-ribosyl)imidazole-4-carboxamide => H2O + IMP | cytosol | 3.5.4.10 | WP_013158608.1 | -
Acetohydroxy acid isomeroreductase | (S)-2-Acetolactate + H+ + NADPH => (R)-2,3-Dihydroxy-3-methylbutanoate + NADP+ | cytosol | 1.1.1.86 | WP_013158562.1 | -
Phosphoglycerate mutase | 3-Phospho-D-glycerate <=> D-Glycerate 2-phosphate | cytosol | 5.4.2.12 | WP_013159726.1 | -
SCYSSL | 2 Reduced glutathione + S-Sulfo-L-cysteine <=> L-Cysteine + Oxidized glutathione + H+ + Sulfite | cytosol | - | - | -
Cysteine lyase (nadph) | L-Cysteine + H+ + NADPH => L-Alanine + Hydrogen sulfide + NADP+ | cytosol | - | WP_013157025.1 | -
Biomass reaction | 0.000215957 10-Formyltetrahydrofolate + 0.497466 L-Alanine + 0.000215957 S-Adenosyl-L-methionine + 0.286451 L-Arginine + 0.233442 L-Asparagine + 0.233442 L-Aspartate + 52.4155 ATP + 0.00504062 Calcium + 0.00504062 Chloride + 0.000557809 CoA + 9.68419e-05 Co2+ + 0.129292 CTP + 0.000686609 Cu2+ + 0.0886878 L-Cysteine + 0.0253397 DATP + 0.0261638 DCTP + 0.0261638 DGTP + 0.0253397 DTTP + 0.000215957 FAD + 0.00650293 Fe2+ + 0.00756142 Fe3+ + 0.254849 L-Glutamine + 0.254849 L-Glutamate + 0.59329 Glycine + 0.208303 GTP + 47.0666 H2O + 0.0917461 L-Histidine + 0.281354 L-Isoleucine + 0.189029 Potassium + 0.436303 L-Leucine + 0.332324 L-Lysine + 0.148832 L-Methionine + 0.00840103 Magnesium + 0.000215957 5,10-Methylenetetrahydrofolate + 0.000669178 Mn2+ + 9.68419e-05 Menaquinol 8 + 0.00177318 NAD+ + 0.000432883 NADP+ + 0.179414 L-Phenylalanine + 0.214074 L-Proline + 0.000215957 Pyridoxal 5'-phosphate + 0.000215957 Riboflavin + 0.208977 L-Serine + 0.004201 Sulfate + 0.000215957 5,6,7,8-Tetrahydrofolate + 0.000215957 Thiamine diphosphate + 0.245675 L-Threonine + 0.0550478 L-Tryptophan + 0.133541 L-Tyrosine + 0.0968419 Undecaprenyl-diphospho-N-acetylmuramoyl-(N-acetylglucosamine)-L-ala-D-glu-meso-2,6-diaminopimeloyl-D-ala-D-ala + 0.139553 UTP + 0.409798 L-Valine + 0.000330231 Zinc => 52.2462 ADP + 52.2462 H+ + 52.242 Phosphate + 0.749462 Diphosphate | cytosol | - | - | -

Genes: WP_013157025.1, WP_041653163.1, WP_041653447.1, WP_013157926.1, WP_013158233.1, WP_013158608.1, WP_013158562.1, WP_013159726.1